Pathway: Oxidative phosphorylation - Sphingobium sp. EP60837
KEGG pathway sphb00190
Organism: Sphingobium sp. EP60837 (Prokaryotes > Bacteria > Alphaproteobacteria > Sphingobium)
The steps and any description are KEGG's general ones. This genome's genes are matched to them by orthology.
Class: Metabolism > Energy metabolism

Reactions:
  Ubiquinone + NADH + H+ => Ubiquinol + NAD+. Ubiquinone + NADH + H+ + 4 H+ <=> Ubiquinol + NAD+ + 4 H+ (R11945, EC 7.1.1.2). Catalysed by NADH-quinone oxidoreductase subunit A: nuoA (EP837_02360); NADH-quinone oxidoreductase subunit B: nuoB (EP837_02361); NADH-quinone oxidoreductase subunit C: nuoC (EP837_02362).

Modules complete in this genome:
  NADH:quinone oxidoreductase, prokaryotes (M00144)
  Succinate dehydrogenase, prokaryotes (M00149)
  Cytochrome bc1 complex respiratory unit (M00151)
  Cytochrome c oxidase, prokaryotes (M00155)
  Cytochrome o ubiquinol oxidase (M00417)
  F-type ATPase, prokaryotes and chloroplasts (M00157)
